One subsystem of SRR9275538.asm1 (Gibbons-Lab/2021_microbiome_course_data), a genome-scale metabolic model of an organism or community that the file does not name: 5 reactions and 4 genes.
The model file names no subsystems; reactions are grouped by the subsystem or pathway that their identifiers have in BiGG, VMH, KEGG or MetaCyc, so a group may be only a fragment of its pathway.

reaction | equation | compartment | EC | gene rule | PMID
Beta-ureidopropionase | N-Carbamoyl-beta-alanine + H2O + 2 H+ → Beta-Alanine + CO2 + Ammonium | cytosol | 3.5.1.6 | k141_17_18 | -
DCTP deaminase | CTP + H2O + H+ → Ammonium + UTP | cytosol | 3.5.4.13 | k141_41_2 | -
RNTR4_2 | Reduced FMN + UTP → DUTP + FMN C17H19N4O9P + H2O | cytosol | - | k141_60_55 | -
Pyruvate kinase(5) | H+ + IDP + Phosphoenolpyruvate → ITP + Pyruvate | cytosol | 2.7.1.40 | k141_62_31 | -
RNTR3_2 | CTP + Reduced FMN → DCTP + FMN C17H19N4O9P + H2O | cytosol | - | k141_60_55 | -

Genes: k141_17_18, k141_41_2, k141_62_31, k141_60_55

Subsystem: Pyrimidine metabolism